Organism: Homo sapiens

Pathways:
De Novo Triacylglycerol Biosynthesis TG(18:1(9Z)/22:1(13Z)/20:3(8Z,11Z,14Z)) (SMP33207); De Novo Triacylglycerol Biosynthesis TG(18:1(9Z)/22:1(13Z)/20:4(5Z,8Z,11Z,14Z)) (SMP22339); De Novo Triacylglycerol Biosynthesis TG(18:1(9Z)/22:1(13Z)/20:4(8Z,11Z,14Z,17Z)) (SMP22345); De Novo Triacylglycerol Biosynthesis TG(18:1(9Z)/22:1(13Z)/20:5(5Z,8Z,11Z,14Z,17Z)) (SMP22346); De Novo Triacylglycerol Biosynthesis TG(18:1(9Z)/22:1(13Z)/22:1(13Z)) (SMP22335); De Novo Triacylglycerol Biosynthesis TG(18:1(9Z)/22:1(13Z)/22:2(13Z,16Z)) (SMP22340); De Novo Triacylglycerol Biosynthesis TG(18:1(9Z)/22:1(13Z)/22:4(7Z,10Z,13Z,16Z)) (SMP22341); De Novo Triacylglycerol Biosynthesis TG(18:1(9Z)/22:1(13Z)/22:5(4Z,7Z,10Z,13Z,16Z)) (SMP22342); De Novo Triacylglycerol Biosynthesis TG(18:1(9Z)/22:1(13Z)/22:5(7Z,10Z,13Z,16Z,19Z)) (SMP22347); De Novo Triacylglycerol Biosynthesis TG(18:1(9Z)/22:1(13Z)/22:6(4Z,7Z,10Z,13Z,16Z,19Z)) (SMP22348); De Novo Triacylglycerol Biosynthesis TG(18:1(9Z)/22:1(13Z)/24:1(15Z)) (SMP22336); De Novo Triacylglycerol Biosynthesis TG(18:1(9Z)/22:2(13Z,16Z)/18:1(9Z)) (SMP22413); De Novo Triacylglycerol Biosynthesis TG(18:1(9Z)/22:2(13Z,16Z)/18:2(9Z,12Z)) (SMP22418); De Novo Triacylglycerol Biosynthesis TG(18:1(9Z)/22:2(13Z,16Z)/18:3(6Z,9Z,12Z)) (SMP22419); De Novo Triacylglycerol Biosynthesis TG(18:1(9Z)/22:2(13Z,16Z)/18:3(9Z,12Z,15Z)) (SMP22424); De Novo Triacylglycerol Biosynthesis TG(18:1(9Z)/22:2(13Z,16Z)/18:4(6Z,9Z,12Z,15Z)) (SMP22425); De Novo Triacylglycerol Biosynthesis TG(18:1(9Z)/22:2(13Z,16Z)/20:1(11Z)) (SMP22414); De Novo Triacylglycerol Biosynthesis TG(18:1(9Z)/22:2(13Z,16Z)/20:2(11Z,14Z)) (SMP33208); De Novo Triacylglycerol Biosynthesis TG(18:1(9Z)/22:2(13Z,16Z)/20:3(5Z,8Z,11Z)) (SMP22415); De Novo Triacylglycerol Biosynthesis TG(18:1(9Z)/22:2(13Z,16Z)/20:3(8Z,11Z,14Z)) (SMP33209); De Novo Triacylglycerol Biosynthesis TG(18:1(9Z)/22:2(13Z,16Z)/20:4(5Z,8Z,11Z,14Z)) (SMP22420); De Novo Triacylglycerol Biosynthesis TG(18:1(9Z)/22:2(13Z,16Z)/20:4(8Z,11Z,14Z,17Z)) (SMP22426); De Novo Triacylglycerol Biosynthesis TG(18:1(9Z)/22:2(13Z,16Z)/20:5(5Z,8Z,11Z,14Z,17Z)) (SMP22427); De Novo Triacylglycerol Biosynthesis TG(18:1(9Z)/22:2(13Z,16Z)/22:1(13Z)) (SMP22416); De Novo Triacylglycerol Biosynthesis TG(18:1(9Z)/22:2(13Z,16Z)/22:2(13Z,16Z)) (SMP22421); De Novo Triacylglycerol Biosynthesis TG(18:1(9Z)/22:2(13Z,16Z)/22:4(7Z,10Z,13Z,16Z)) (SMP22422); De Novo Triacylglycerol Biosynthesis TG(18:1(9Z)/22:2(13Z,16Z)/22:5(4Z,7Z,10Z,13Z,16Z)) (SMP22423); De Novo Triacylglycerol Biosynthesis TG(18:1(9Z)/22:2(13Z,16Z)/22:5(7Z,10Z,13Z,16Z,19Z)) (SMP22428); De Novo Triacylglycerol Biosynthesis TG(18:1(9Z)/22:2(13Z,16Z)/22:6(4Z,7Z,10Z,13Z,16Z,19Z)) (SMP22429); De Novo Triacylglycerol Biosynthesis TG(18:1(9Z)/22:2(13Z,16Z)/24:1(15Z)) (SMP22417); De Novo Triacylglycerol Biosynthesis TG(18:1(9Z)/22:4(7Z,10Z,13Z,16Z)/18:1(9Z)) (SMP22430); De Novo Triacylglycerol Biosynthesis TG(18:1(9Z)/22:4(7Z,10Z,13Z,16Z)/18:2(9Z,12Z)) (SMP22435); De Novo Triacylglycerol Biosynthesis TG(18:1(9Z)/22:4(7Z,10Z,13Z,16Z)/18:3(6Z,9Z,12Z)) (SMP22436); De Novo Triacylglycerol Biosynthesis TG(18:1(9Z)/22:4(7Z,10Z,13Z,16Z)/18:3(9Z,12Z,15Z)) (SMP22441); De Novo Triacylglycerol Biosynthesis TG(18:1(9Z)/22:4(7Z,10Z,13Z,16Z)/18:4(6Z,9Z,12Z,15Z)) (SMP22442); De Novo Triacylglycerol Biosynthesis TG(18:1(9Z)/22:4(7Z,10Z,13Z,16Z)/20:1(11Z)) (SMP22431); De Novo Triacylglycerol Biosynthesis TG(18:1(9Z)/22:4(7Z,10Z,13Z,16Z)/20:2(11Z,14Z)) (SMP33210); De Novo Triacylglycerol Biosynthesis TG(18:1(9Z)/22:4(7Z,10Z,13Z,16Z)/20:3(5Z,8Z,11Z)) (SMP22432); De Novo Triacylglycerol Biosynthesis TG(18:1(9Z)/22:4(7Z,10Z,13Z,16Z)/20:3(8Z,11Z,14Z)) (SMP33211); De Novo Triacylglycerol Biosynthesis TG(18:1(9Z)/22:4(7Z,10Z,13Z,16Z)/20:4(5Z,8Z,11Z,14Z)) (SMP22437); De Novo Triacylglycerol Biosynthesis TG(18:1(9Z)/22:4(7Z,10Z,13Z,16Z)/20:4(8Z,11Z,14Z,17Z)) (SMP22443); De Novo Triacylglycerol Biosynthesis TG(18:1(9Z)/22:4(7Z,10Z,13Z,16Z)/20:5(5Z,8Z,11Z,14Z,17Z)) (SMP22444); De Novo Triacylglycerol Biosynthesis TG(18:1(9Z)/22:4(7Z,10Z,13Z,16Z)/22:1(13Z)) (SMP22433); De Novo Triacylglycerol Biosynthesis TG(18:1(9Z)/22:4(7Z,10Z,13Z,16Z)/22:2(13Z,16Z)) (SMP22438); De Novo Triacylglycerol Biosynthesis TG(18:1(9Z)/22:4(7Z,10Z,13Z,16Z)/22:4(7Z,10Z,13Z,16Z)) (SMP22439); De Novo Triacylglycerol Biosynthesis TG(18:1(9Z)/22:4(7Z,10Z,13Z,16Z)/22:5(4Z,7Z,10Z,13Z,16Z)) (SMP22440); De Novo Triacylglycerol Biosynthesis TG(18:1(9Z)/22:4(7Z,10Z,13Z,16Z)/22:5(7Z,10Z,13Z,16Z,19Z)) (SMP22445); De Novo Triacylglycerol Biosynthesis TG(18:1(9Z)/22:4(7Z,10Z,13Z,16Z)/22:6(4Z,7Z,10Z,13Z,16Z,19Z)) (SMP22446); De Novo Triacylglycerol Biosynthesis TG(18:1(9Z)/22:4(7Z,10Z,13Z,16Z)/24:1(15Z)) (SMP22434); De Novo Triacylglycerol Biosynthesis TG(18:1(9Z)/22:5(4Z,7Z,10Z,13Z,16Z)/18:1(9Z)) (SMP22447); De Novo Triacylglycerol Biosynthesis TG(18:1(9Z)/22:5(4Z,7Z,10Z,13Z,16Z)/18:2(9Z,12Z)) (SMP22452); De Novo Triacylglycerol Biosynthesis TG(18:1(9Z)/22:5(4Z,7Z,10Z,13Z,16Z)/18:3(6Z,9Z,12Z)) (SMP22453); De Novo Triacylglycerol Biosynthesis TG(18:1(9Z)/22:5(4Z,7Z,10Z,13Z,16Z)/18:3(9Z,12Z,15Z)) (SMP22458); De Novo Triacylglycerol Biosynthesis TG(18:1(9Z)/22:5(4Z,7Z,10Z,13Z,16Z)/18:4(6Z,9Z,12Z,15Z)) (SMP22459); De Novo Triacylglycerol Biosynthesis TG(18:1(9Z)/22:5(4Z,7Z,10Z,13Z,16Z)/20:1(11Z)) (SMP22448); De Novo Triacylglycerol Biosynthesis TG(18:1(9Z)/22:5(4Z,7Z,10Z,13Z,16Z)/20:2(11Z,14Z)) (SMP33212); De Novo Triacylglycerol Biosynthesis TG(18:1(9Z)/22:5(4Z,7Z,10Z,13Z,16Z)/20:3(5Z,8Z,11Z)) (SMP22449); De Novo Triacylglycerol Biosynthesis TG(18:1(9Z)/22:5(4Z,7Z,10Z,13Z,16Z)/20:3(8Z,11Z,14Z)) (SMP33213); De Novo Triacylglycerol Biosynthesis TG(18:1(9Z)/22:5(4Z,7Z,10Z,13Z,16Z)/20:4(5Z,8Z,11Z,14Z)) (SMP22454); De Novo Triacylglycerol Biosynthesis TG(18:1(9Z)/22:5(4Z,7Z,10Z,13Z,16Z)/20:4(8Z,11Z,14Z,17Z)) (SMP22460); De Novo Triacylglycerol Biosynthesis TG(18:1(9Z)/22:5(4Z,7Z,10Z,13Z,16Z)/20:5(5Z,8Z,11Z,14Z,17Z)) (SMP22461); De Novo Triacylglycerol Biosynthesis TG(18:1(9Z)/22:5(4Z,7Z,10Z,13Z,16Z)/22:1(13Z)) (SMP22450); De Novo Triacylglycerol Biosynthesis TG(18:1(9Z)/22:5(4Z,7Z,10Z,13Z,16Z)/22:2(13Z,16Z)) (SMP22455); De Novo Triacylglycerol Biosynthesis TG(18:1(9Z)/22:5(4Z,7Z,10Z,13Z,16Z)/22:4(7Z,10Z,13Z,16Z)) (SMP22456); De Novo Triacylglycerol Biosynthesis TG(18:1(9Z)/22:5(4Z,7Z,10Z,13Z,16Z)/22:5(4Z,7Z,10Z,13Z,16Z)) (SMP22457); De Novo Triacylglycerol Biosynthesis TG(18:1(9Z)/22:5(4Z,7Z,10Z,13Z,16Z)/22:5(7Z,10Z,13Z,16Z,19Z)) (SMP22462); De Novo Triacylglycerol Biosynthesis TG(18:1(9Z)/22:5(4Z,7Z,10Z,13Z,16Z)/22:6(4Z,7Z,10Z,13Z,16Z,19Z)) (SMP22463); De Novo Triacylglycerol Biosynthesis TG(18:1(9Z)/22:5(4Z,7Z,10Z,13Z,16Z)/24:1(15Z)) (SMP22451); De Novo Triacylglycerol Biosynthesis TG(18:1(9Z)/22:5(7Z,10Z,13Z,16Z,19Z)/18:1(9Z)) (SMP22532); De Novo Triacylglycerol Biosynthesis TG(18:1(9Z)/22:5(7Z,10Z,13Z,16Z,19Z)/18:2(9Z,12Z)) (SMP22537); De Novo Triacylglycerol Biosynthesis TG(18:1(9Z)/22:5(7Z,10Z,13Z,16Z,19Z)/18:3(6Z,9Z,12Z)) (SMP22538); De Novo Triacylglycerol Biosynthesis TG(18:1(9Z)/22:5(7Z,10Z,13Z,16Z,19Z)/18:3(9Z,12Z,15Z)) (SMP22543); De Novo Triacylglycerol Biosynthesis TG(18:1(9Z)/22:5(7Z,10Z,13Z,16Z,19Z)/18:4(6Z,9Z,12Z,15Z)) (SMP22544); De Novo Triacylglycerol Biosynthesis TG(18:1(9Z)/22:5(7Z,10Z,13Z,16Z,19Z)/20:1(11Z)) (SMP22533); De Novo Triacylglycerol Biosynthesis TG(18:1(9Z)/22:5(7Z,10Z,13Z,16Z,19Z)/20:2(11Z,14Z)) (SMP33214); De Novo Triacylglycerol Biosynthesis TG(18:1(9Z)/22:5(7Z,10Z,13Z,16Z,19Z)/20:3(5Z,8Z,11Z)) (SMP22534); De Novo Triacylglycerol Biosynthesis TG(18:1(9Z)/22:5(7Z,10Z,13Z,16Z,19Z)/20:3(8Z,11Z,14Z)) (SMP33215); De Novo Triacylglycerol Biosynthesis TG(18:1(9Z)/22:5(7Z,10Z,13Z,16Z,19Z)/20:4(5Z,8Z,11Z,14Z)) (SMP22539); De Novo Triacylglycerol Biosynthesis TG(18:1(9Z)/22:5(7Z,10Z,13Z,16Z,19Z)/20:4(8Z,11Z,14Z,17Z)) (SMP22545); De Novo Triacylglycerol Biosynthesis TG(18:1(9Z)/22:5(7Z,10Z,13Z,16Z,19Z)/20:5(5Z,8Z,11Z,14Z,17Z)) (SMP22546); De Novo Triacylglycerol Biosynthesis TG(18:1(9Z)/22:5(7Z,10Z,13Z,16Z,19Z)/22:1(13Z)) (SMP22535); De Novo Triacylglycerol Biosynthesis TG(18:1(9Z)/22:5(7Z,10Z,13Z,16Z,19Z)/22:2(13Z,16Z)) (SMP22540); De Novo Triacylglycerol Biosynthesis TG(18:1(9Z)/22:5(7Z,10Z,13Z,16Z,19Z)/22:4(7Z,10Z,13Z,16Z)) (SMP22541); De Novo Triacylglycerol Biosynthesis TG(18:1(9Z)/22:5(7Z,10Z,13Z,16Z,19Z)/22:5(4Z,7Z,10Z,13Z,16Z)) (SMP22542); De Novo Triacylglycerol Biosynthesis TG(18:1(9Z)/22:5(7Z,10Z,13Z,16Z,19Z)/22:5(7Z,10Z,13Z,16Z,19Z)) (SMP22547); De Novo Triacylglycerol Biosynthesis TG(18:1(9Z)/22:5(7Z,10Z,13Z,16Z,19Z)/22:6(4Z,7Z,10Z,13Z,16Z,19Z)) (SMP22548); De Novo Triacylglycerol Biosynthesis TG(18:1(9Z)/22:5(7Z,10Z,13Z,16Z,19Z)/24:1(15Z)) (SMP22536); De Novo Triacylglycerol Biosynthesis TG(18:1(9Z)/22:6(4Z,7Z,10Z,13Z,16Z,19Z)/18:1(9Z)) (SMP22549); De Novo Triacylglycerol Biosynthesis TG(18:1(9Z)/22:6(4Z,7Z,10Z,13Z,16Z,19Z)/18:2(9Z,12Z)) (SMP22554); De Novo Triacylglycerol Biosynthesis TG(18:1(9Z)/22:6(4Z,7Z,10Z,13Z,16Z,19Z)/18:3(6Z,9Z,12Z)) (SMP22555); De Novo Triacylglycerol Biosynthesis TG(18:1(9Z)/22:6(4Z,7Z,10Z,13Z,16Z,19Z)/18:3(9Z,12Z,15Z)) (SMP22560); De Novo Triacylglycerol Biosynthesis TG(18:1(9Z)/22:6(4Z,7Z,10Z,13Z,16Z,19Z)/18:4(6Z,9Z,12Z,15Z)) (SMP22561); De Novo Triacylglycerol Biosynthesis TG(18:1(9Z)/22:6(4Z,7Z,10Z,13Z,16Z,19Z)/20:1(11Z)) (SMP22550); De Novo Triacylglycerol Biosynthesis TG(18:1(9Z)/22:6(4Z,7Z,10Z,13Z,16Z,19Z)/20:2(11Z,14Z)) (SMP33216); De Novo Triacylglycerol Biosynthesis TG(18:1(9Z)/22:6(4Z,7Z,10Z,13Z,16Z,19Z)/20:3(5Z,8Z,11Z)) (SMP22551); De Novo Triacylglycerol Biosynthesis TG(18:1(9Z)/22:6(4Z,7Z,10Z,13Z,16Z,19Z)/20:3(8Z,11Z,14Z)) (SMP33217); De Novo Triacylglycerol Biosynthesis TG(18:1(9Z)/22:6(4Z,7Z,10Z,13Z,16Z,19Z)/20:4(5Z,8Z,11Z,14Z)) (SMP22556); De Novo Triacylglycerol Biosynthesis TG(18:1(9Z)/22:6(4Z,7Z,10Z,13Z,16Z,19Z)/20:4(8Z,11Z,14Z,17Z)) (SMP22562); De Novo Triacylglycerol Biosynthesis TG(18:1(9Z)/22:6(4Z,7Z,10Z,13Z,16Z,19Z)/20:5(5Z,8Z,11Z,14Z,17Z)) (SMP22563); De Novo Triacylglycerol Biosynthesis TG(18:1(9Z)/22:6(4Z,7Z,10Z,13Z,16Z,19Z)/22:1(13Z)) (SMP22552); De Novo Triacylglycerol Biosynthesis TG(18:1(9Z)/22:6(4Z,7Z,10Z,13Z,16Z,19Z)/22:2(13Z,16Z)) (SMP22557); De Novo Triacylglycerol Biosynthesis TG(18:1(9Z)/22:6(4Z,7Z,10Z,13Z,16Z,19Z)/22:4(7Z,10Z,13Z,16Z)) (SMP22558); De Novo Triacylglycerol Biosynthesis TG(18:1(9Z)/22:6(4Z,7Z,10Z,13Z,16Z,19Z)/22:5(4Z,7Z,10Z,13Z,16Z)) (SMP22559); De Novo Triacylglycerol Biosynthesis TG(18:1(9Z)/22:6(4Z,7Z,10Z,13Z,16Z,19Z)/22:5(7Z,10Z,13Z,16Z,19Z)) (SMP22564); De Novo Triacylglycerol Biosynthesis TG(18:1(9Z)/22:6(4Z,7Z,10Z,13Z,16Z,19Z)/22:6(4Z,7Z,10Z,13Z,16Z,19Z)) (SMP22565); De Novo Triacylglycerol Biosynthesis TG(18:1(9Z)/22:6(4Z,7Z,10Z,13Z,16Z,19Z)/24:1(15Z)) (SMP22553); De Novo Triacylglycerol Biosynthesis TG(18:1(9Z)/24:0/18:1(9Z)) (SMP22229); De Novo Triacylglycerol Biosynthesis TG(18:1(9Z)/24:0/18:2(9Z,12Z)) (SMP22234); De Novo Triacylglycerol Biosynthesis TG(18:1(9Z)/24:0/18:3(6Z,9Z,12Z)) (SMP22235); De Novo Triacylglycerol Biosynthesis TG(18:1(9Z)/24:0/18:3(9Z,12Z,15Z)) (SMP22240); De Novo Triacylglycerol Biosynthesis TG(18:1(9Z)/24:0/18:4(6Z,9Z,12Z,15Z)) (SMP22241); De Novo Triacylglycerol Biosynthesis TG(18:1(9Z)/24:0/20:1(11Z)) (SMP22230); De Novo Triacylglycerol Biosynthesis TG(18:1(9Z)/24:0/20:2(11Z,14Z)) (SMP33218); De Novo Triacylglycerol Biosynthesis TG(18:1(9Z)/24:0/20:3(5Z,8Z,11Z)) (SMP22231); De Novo Triacylglycerol Biosynthesis TG(18:1(9Z)/24:0/20:3(8Z,11Z,14Z)) (SMP33219); De Novo Triacylglycerol Biosynthesis TG(18:1(9Z)/24:0/20:4(5Z,8Z,11Z,14Z)) (SMP22236); De Novo Triacylglycerol Biosynthesis TG(18:1(9Z)/24:0/20:4(8Z,11Z,14Z,17Z)) (SMP22242); De Novo Triacylglycerol Biosynthesis TG(18:1(9Z)/24:0/20:5(5Z,8Z,11Z,14Z,17Z)) (SMP22243); De Novo Triacylglycerol Biosynthesis TG(18:1(9Z)/24:0/22:1(13Z)) (SMP22232); De Novo Triacylglycerol Biosynthesis TG(18:1(9Z)/24:0/22:2(13Z,16Z)) (SMP22237); De Novo Triacylglycerol Biosynthesis TG(18:1(9Z)/24:0/22:4(7Z,10Z,13Z,16Z)) (SMP22238); De Novo Triacylglycerol Biosynthesis TG(18:1(9Z)/24:0/22:5(4Z,7Z,10Z,13Z,16Z)) (SMP22239); De Novo Triacylglycerol Biosynthesis TG(18:1(9Z)/24:0/22:5(7Z,10Z,13Z,16Z,19Z)) (SMP22244); De Novo Triacylglycerol Biosynthesis TG(18:1(9Z)/24:0/22:6(4Z,7Z,10Z,13Z,16Z,19Z)) (SMP22245); De Novo Triacylglycerol Biosynthesis TG(18:1(9Z)/24:0/24:1(15Z)) (SMP22233); De Novo Triacylglycerol Biosynthesis TG(18:1(9Z)/24:1(15Z)/18:1(9Z)) (SMP22349); De Novo Triacylglycerol Biosynthesis TG(18:1(9Z)/24:1(15Z)/18:2(9Z,12Z)) (SMP22354); De Novo Triacylglycerol Biosynthesis TG(18:1(9Z)/24:1(15Z)/18:3(6Z,9Z,12Z)) (SMP22355); De Novo Triacylglycerol Biosynthesis TG(18:1(9Z)/24:1(15Z)/18:3(9Z,12Z,15Z)) (SMP22360); De Novo Triacylglycerol Biosynthesis TG(18:1(9Z)/24:1(15Z)/18:4(6Z,9Z,12Z,15Z)) (SMP22361); De Novo Triacylglycerol Biosynthesis TG(18:1(9Z)/24:1(15Z)/20:1(11Z)) (SMP22350); De Novo Triacylglycerol Biosynthesis TG(18:1(9Z)/24:1(15Z)/20:2(11Z,14Z)) (SMP33220); De Novo Triacylglycerol Biosynthesis TG(18:1(9Z)/24:1(15Z)/20:3(5Z,8Z,11Z)) (SMP22351); De Novo Triacylglycerol Biosynthesis TG(18:1(9Z)/24:1(15Z)/20:3(8Z,11Z,14Z)) (SMP33221); De Novo Triacylglycerol Biosynthesis TG(18:1(9Z)/24:1(15Z)/20:4(5Z,8Z,11Z,14Z)) (SMP22356); De Novo Triacylglycerol Biosynthesis TG(18:1(9Z)/24:1(15Z)/20:4(8Z,11Z,14Z,17Z)) (SMP22362); De Novo Triacylglycerol Biosynthesis TG(18:1(9Z)/24:1(15Z)/20:5(5Z,8Z,11Z,14Z,17Z)) (SMP22363); De Novo Triacylglycerol Biosynthesis TG(18:1(9Z)/24:1(15Z)/22:1(13Z)) (SMP22352); De Novo Triacylglycerol Biosynthesis TG(18:1(9Z)/24:1(15Z)/22:2(13Z,16Z)) (SMP22357); De Novo Triacylglycerol Biosynthesis TG(18:1(9Z)/24:1(15Z)/22:4(7Z,10Z,13Z,16Z)) (SMP22358); De Novo Triacylglycerol Biosynthesis TG(18:1(9Z)/24:1(15Z)/22:5(4Z,7Z,10Z,13Z,16Z)) (SMP22359); De Novo Triacylglycerol Biosynthesis TG(18:1(9Z)/24:1(15Z)/22:5(7Z,10Z,13Z,16Z,19Z)) (SMP22364); De Novo Triacylglycerol Biosynthesis TG(18:1(9Z)/24:1(15Z)/22:6(4Z,7Z,10Z,13Z,16Z,19Z)) (SMP22365); De Novo Triacylglycerol Biosynthesis TG(18:1(9Z)/24:1(15Z)/24:1(15Z)) (SMP22353); De Novo Triacylglycerol Biosynthesis TG(18:2(9Z,12Z)/14:0/18:2(9Z,12Z)) (SMP16083); De Novo Triacylglycerol Biosynthesis TG(18:2(9Z,12Z)/14:0/18:3(6Z,9Z,12Z)) (SMP24128); De Novo Triacylglycerol Biosynthesis TG(18:2(9Z,12Z)/14:0/18:3(9Z,12Z,15Z)) (SMP16084); De Novo Triacylglycerol Biosynthesis TG(18:2(9Z,12Z)/14:0/18:4(6Z,9Z,12Z,15Z)) (SMP24132); De Novo Triacylglycerol Biosynthesis TG(18:2(9Z,12Z)/14:0/20:2(11Z,14Z)) (SMP33222); De Novo Triacylglycerol Biosynthesis TG(18:2(9Z,12Z)/14:0/20:3(8Z,11Z,14Z)) (SMP33223); De Novo Triacylglycerol Biosynthesis TG(18:2(9Z,12Z)/14:0/20:4(5Z,8Z,11Z,14Z)) (SMP16085); De Novo Triacylglycerol Biosynthesis TG(18:2(9Z,12Z)/14:0/20:4(8Z,11Z,14Z,17Z)) (SMP24133); De Novo Triacylglycerol Biosynthesis TG(18:2(9Z,12Z)/14:0/20:5(5Z,8Z,11Z,14Z,17Z)) (SMP24134); De Novo Triacylglycerol Biosynthesis TG(18:2(9Z,12Z)/14:0/22:2(13Z,16Z)) (SMP24129); De Novo Triacylglycerol Biosynthesis TG(18:2(9Z,12Z)/14:0/22:4(7Z,10Z,13Z,16Z)) (SMP24130); De Novo Triacylglycerol Biosynthesis TG(18:2(9Z,12Z)/14:0/22:5(4Z,7Z,10Z,13Z,16Z)) (SMP24131); De Novo Triacylglycerol Biosynthesis TG(18:2(9Z,12Z)/14:0/22:5(7Z,10Z,13Z,16Z,19Z)) (SMP24135); De Novo Triacylglycerol Biosynthesis TG(18:2(9Z,12Z)/14:0/22:6(4Z,7Z,10Z,13Z,16Z,19Z)) (SMP24136); De Novo Triacylglycerol Biosynthesis TG(18:2(9Z,12Z)/14:1(9Z)/18:2(9Z,12Z)) (SMP24202); De Novo Triacylglycerol Biosynthesis TG(18:2(9Z,12Z)/14:1(9Z)/18:3(6Z,9Z,12Z)) (SMP24203); De Novo Triacylglycerol Biosynthesis TG(18:2(9Z,12Z)/14:1(9Z)/18:3(9Z,12Z,15Z)) (SMP24208); De Novo Triacylglycerol Biosynthesis TG(18:2(9Z,12Z)/14:1(9Z)/18:4(6Z,9Z,12Z,15Z)) (SMP24209); De Novo Triacylglycerol Biosynthesis TG(18:2(9Z,12Z)/14:1(9Z)/20:2(11Z,14Z)) (SMP33224); De Novo Triacylglycerol Biosynthesis TG(18:2(9Z,12Z)/14:1(9Z)/20:3(8Z,11Z,14Z)) (SMP33225); De Novo Triacylglycerol Biosynthesis TG(18:2(9Z,12Z)/14:1(9Z)/20:4(5Z,8Z,11Z,14Z)) (SMP24204); De Novo Triacylglycerol Biosynthesis TG(18:2(9Z,12Z)/14:1(9Z)/20:4(8Z,11Z,14Z,17Z)) (SMP24210); De Novo Triacylglycerol Biosynthesis TG(18:2(9Z,12Z)/14:1(9Z)/20:5(5Z,8Z,11Z,14Z,17Z)) (SMP24211); De Novo Triacylglycerol Biosynthesis TG(18:2(9Z,12Z)/14:1(9Z)/22:2(13Z,16Z)) (SMP24205); De Novo Triacylglycerol Biosynthesis TG(18:2(9Z,12Z)/14:1(9Z)/22:4(7Z,10Z,13Z,16Z)) (SMP24206); De Novo Triacylglycerol Biosynthesis TG(18:2(9Z,12Z)/14:1(9Z)/22:5(4Z,7Z,10Z,13Z,16Z)) (SMP24207); De Novo Triacylglycerol Biosynthesis TG(18:2(9Z,12Z)/14:1(9Z)/22:5(7Z,10Z,13Z,16Z,19Z)) (SMP24212); De Novo Triacylglycerol Biosynthesis TG(18:2(9Z,12Z)/14:1(9Z)/22:6(4Z,7Z,10Z,13Z,16Z,19Z)) (SMP24213); De Novo Triacylglycerol Biosynthesis TG(18:2(9Z,12Z)/15:0/18:2(9Z,12Z)) (SMP24137); De Novo Triacylglycerol Biosynthesis TG(18:2(9Z,12Z)/15:0/18:3(6Z,9Z,12Z)) (SMP24138); De Novo Triacylglycerol Biosynthesis TG(18:2(9Z,12Z)/15:0/18:3(9Z,12Z,15Z)) (SMP24143); De Novo Triacylglycerol Biosynthesis TG(18:2(9Z,12Z)/15:0/18:4(6Z,9Z,12Z,15Z)) (SMP24144); De Novo Triacylglycerol Biosynthesis TG(18:2(9Z,12Z)/15:0/20:2(11Z,14Z)) (SMP33226); De Novo Triacylglycerol Biosynthesis TG(18:2(9Z,12Z)/15:0/20:3(8Z,11Z,14Z)) (SMP33227); De Novo Triacylglycerol Biosynthesis TG(18:2(9Z,12Z)/15:0/20:4(5Z,8Z,11Z,14Z)) (SMP24139); De Novo Triacylglycerol Biosynthesis TG(18:2(9Z,12Z)/15:0/20:4(8Z,11Z,14Z,17Z)) (SMP24145); De Novo Triacylglycerol Biosynthesis TG(18:2(9Z,12Z)/15:0/20:5(5Z,8Z,11Z,14Z,17Z)) (SMP24146); De Novo Triacylglycerol Biosynthesis TG(18:2(9Z,12Z)/15:0/22:2(13Z,16Z)) (SMP24140); De Novo Triacylglycerol Biosynthesis TG(18:2(9Z,12Z)/15:0/22:4(7Z,10Z,13Z,16Z)) (SMP24141); De Novo Triacylglycerol Biosynthesis TG(18:2(9Z,12Z)/15:0/22:5(4Z,7Z,10Z,13Z,16Z)) (SMP24142); De Novo Triacylglycerol Biosynthesis TG(18:2(9Z,12Z)/15:0/22:5(7Z,10Z,13Z,16Z,19Z)) (SMP24147); De Novo Triacylglycerol Biosynthesis TG(18:2(9Z,12Z)/15:0/22:6(4Z,7Z,10Z,13Z,16Z,19Z)) (SMP24148); De Novo Triacylglycerol Biosynthesis TG(18:2(9Z,12Z)/16:0/18:2(9Z,12Z)) (SMP24149); De Novo Triacylglycerol Biosynthesis TG(18:2(9Z,12Z)/16:0/18:3(6Z,9Z,12Z)) (SMP24150); De Novo Triacylglycerol Biosynthesis TG(18:2(9Z,12Z)/16:0/18:3(9Z,12Z,15Z)) (SMP16086); De Novo Triacylglycerol Biosynthesis TG(18:2(9Z,12Z)/16:0/18:4(6Z,9Z,12Z,15Z)) (SMP24155); De Novo Triacylglycerol Biosynthesis TG(18:2(9Z,12Z)/16:0/20:2(11Z,14Z)) (SMP16087); De Novo Triacylglycerol Biosynthesis TG(18:2(9Z,12Z)/16:0/20:3(8Z,11Z,14Z)) (SMP33228); De Novo Triacylglycerol Biosynthesis TG(18:2(9Z,12Z)/16:0/20:4(5Z,8Z,11Z,14Z)) (SMP24151); De Novo Triacylglycerol Biosynthesis TG(18:2(9Z,12Z)/16:0/20:4(8Z,11Z,14Z,17Z)) (SMP24156); De Novo Triacylglycerol Biosynthesis TG(18:2(9Z,12Z)/16:0/20:5(5Z,8Z,11Z,14Z,17Z)) (SMP16088); De Novo Triacylglycerol Biosynthesis TG(18:2(9Z,12Z)/16:0/22:2(13Z,16Z)) (SMP24152); De Novo Triacylglycerol Biosynthesis TG(18:2(9Z,12Z)/16:0/22:4(7Z,10Z,13Z,16Z)) (SMP24153); De Novo Triacylglycerol Biosynthesis TG(18:2(9Z,12Z)/16:0/22:5(4Z,7Z,10Z,13Z,16Z)) (SMP24154); De Novo Triacylglycerol Biosynthesis TG(18:2(9Z,12Z)/16:0/22:5(7Z,10Z,13Z,16Z,19Z)) (SMP16082); De Novo Triacylglycerol Biosynthesis TG(18:2(9Z,12Z)/16:0/22:6(4Z,7Z,10Z,13Z,16Z,19Z)) (SMP16089); De Novo Triacylglycerol Biosynthesis TG(18:2(9Z,12Z)/16:1(9Z)/18:2(9Z,12Z)) (SMP24214); De Novo Triacylglycerol Biosynthesis TG(18:2(9Z,12Z)/16:1(9Z)/18:3(6Z,9Z,12Z)) (SMP24215); De Novo Triacylglycerol Biosynthesis TG(18:2(9Z,12Z)/16:1(9Z)/18:3(9Z,12Z,15Z)) (SMP24220); De Novo Triacylglycerol Biosynthesis TG(18:2(9Z,12Z)/16:1(9Z)/18:4(6Z,9Z,12Z,15Z)) (SMP24221); De Novo Triacylglycerol Biosynthesis TG(18:2(9Z,12Z)/16:1(9Z)/20:2(11Z,14Z)) (SMP33229); De Novo Triacylglycerol Biosynthesis TG(18:2(9Z,12Z)/16:1(9Z)/20:3(8Z,11Z,14Z)) (SMP33230); De Novo Triacylglycerol Biosynthesis TG(18:2(9Z,12Z)/16:1(9Z)/20:4(5Z,8Z,11Z,14Z)) (SMP24216); De Novo Triacylglycerol Biosynthesis TG(18:2(9Z,12Z)/16:1(9Z)/20:4(8Z,11Z,14Z,17Z)) (SMP24222); De Novo Triacylglycerol Biosynthesis TG(18:2(9Z,12Z)/16:1(9Z)/20:5(5Z,8Z,11Z,14Z,17Z)) (SMP24223); De Novo Triacylglycerol Biosynthesis TG(18:2(9Z,12Z)/16:1(9Z)/22:2(13Z,16Z)) (SMP24217); De Novo Triacylglycerol Biosynthesis TG(18:2(9Z,12Z)/16:1(9Z)/22:4(7Z,10Z,13Z,16Z)) (SMP24218); De Novo Triacylglycerol Biosynthesis TG(18:2(9Z,12Z)/16:1(9Z)/22:5(4Z,7Z,10Z,13Z,16Z)) (SMP24219); De Novo Triacylglycerol Biosynthesis TG(18:2(9Z,12Z)/16:1(9Z)/22:5(7Z,10Z,13Z,16Z,19Z)) (SMP24224); De Novo Triacylglycerol Biosynthesis TG(18:2(9Z,12Z)/16:1(9Z)/22:6(4Z,7Z,10Z,13Z,16Z,19Z)) (SMP24225); De Novo Triacylglycerol Biosynthesis TG(18:2(9Z,12Z)/18:0/18:2(9Z,12Z)) (SMP24157); De Novo Triacylglycerol Biosynthesis TG(18:2(9Z,12Z)/18:0/18:3(6Z,9Z,12Z)) (SMP24158); De Novo Triacylglycerol Biosynthesis TG(18:2(9Z,12Z)/18:0/18:3(9Z,12Z,15Z)) (SMP16090); De Novo Triacylglycerol Biosynthesis TG(18:2(9Z,12Z)/18:0/18:4(6Z,9Z,12Z,15Z)) (SMP24163); De Novo Triacylglycerol Biosynthesis TG(18:2(9Z,12Z)/18:0/20:2(11Z,14Z)) (SMP33231); De Novo Triacylglycerol Biosynthesis TG(18:2(9Z,12Z)/18:0/20:3(8Z,11Z,14Z)) (SMP33232); De Novo Triacylglycerol Biosynthesis TG(18:2(9Z,12Z)/18:0/20:4(5Z,8Z,11Z,14Z)) (SMP24159); De Novo Triacylglycerol Biosynthesis TG(18:2(9Z,12Z)/18:0/20:4(8Z,11Z,14Z,17Z)) (SMP24164); De Novo Triacylglycerol Biosynthesis TG(18:2(9Z,12Z)/18:0/20:5(5Z,8Z,11Z,14Z,17Z)) (SMP24165); De Novo Triacylglycerol Biosynthesis TG(18:2(9Z,12Z)/18:0/22:2(13Z,16Z)) (SMP24160); De Novo Triacylglycerol Biosynthesis TG(18:2(9Z,12Z)/18:0/22:4(7Z,10Z,13Z,16Z)) (SMP24161); De Novo Triacylglycerol Biosynthesis TG(18:2(9Z,12Z)/18:0/22:5(4Z,7Z,10Z,13Z,16Z)) (SMP24162); De Novo Triacylglycerol Biosynthesis TG(18:2(9Z,12Z)/18:0/22:5(7Z,10Z,13Z,16Z,19Z)) (SMP24166); De Novo Triacylglycerol Biosynthesis TG(18:2(9Z,12Z)/18:0/22:6(4Z,7Z,10Z,13Z,16Z,19Z)) (SMP16091); De Novo Triacylglycerol Biosynthesis TG(18:2(9Z,12Z)/18:1(11Z)/18:2(9Z,12Z)) (SMP16092); De Novo Triacylglycerol Biosynthesis TG(18:2(9Z,12Z)/18:1(11Z)/18:3(6Z,9Z,12Z)) (SMP24226); De Novo Triacylglycerol Biosynthesis TG(18:2(9Z,12Z)/18:1(11Z)/18:3(9Z,12Z,15Z)) (SMP24230); De Novo Triacylglycerol Biosynthesis TG(18:2(9Z,12Z)/18:1(11Z)/18:4(6Z,9Z,12Z,15Z)) (SMP24231); De Novo Triacylglycerol Biosynthesis TG(18:2(9Z,12Z)/18:1(11Z)/20:2(11Z,14Z)) (SMP33233); De Novo Triacylglycerol Biosynthesis TG(18:2(9Z,12Z)/18:1(11Z)/20:3(8Z,11Z,14Z)) (SMP33234); De Novo Triacylglycerol Biosynthesis TG(18:2(9Z,12Z)/18:1(11Z)/20:4(5Z,8Z,11Z,14Z)) (SMP16093); De Novo Triacylglycerol Biosynthesis TG(18:2(9Z,12Z)/18:1(11Z)/20:4(8Z,11Z,14Z,17Z)) (SMP24232); De Novo Triacylglycerol Biosynthesis TG(18:2(9Z,12Z)/18:1(11Z)/20:5(5Z,8Z,11Z,14Z,17Z)) (SMP24233); De Novo Triacylglycerol Biosynthesis TG(18:2(9Z,12Z)/18:1(11Z)/22:2(13Z,16Z)) (SMP24227); De Novo Triacylglycerol Biosynthesis TG(18:2(9Z,12Z)/18:1(11Z)/22:4(7Z,10Z,13Z,16Z)) (SMP24228); De Novo Triacylglycerol Biosynthesis TG(18:2(9Z,12Z)/18:1(11Z)/22:5(4Z,7Z,10Z,13Z,16Z)) (SMP24229)

Protein: Glycerol-3-phosphate acyltransferase 1, mitochondrial (gene GPAM, UniProt Q9HCL2, HMDBP00838, locus 10q25.2); also called GPAT-1 (part 103 of 163)